Cardiolipin Biosynthesis CL(a-13:0/15:0/a-21:0/a-25:0) (SMP0232172)

Organism: Homo sapiens
Category: Metabolite Pathway / Metabolic

Description
Cardiolipin (CL) is an important component of the inner mitochondrial membrane where it constitutes about 20% of the total lipid composition. It is essential for the optimal function of numerous enzymes that are involved in mitochondrial energy metabolism (Wikipedia). Cardiolipin biosynthesis occurs mainly in the mitochondria, but there also exists an alternative synthesis route for CDP-diacylglycerol that takes place in the endoplasmic reticulum. This second route may supplement this pathway. All membrane-localized enzymes are coloured dark green in the image. First, dihydroxyacetone phosphate (or glycerone phosphate) from glycolysis is used by the cytosolic enzyme glycerol-3-phosphate dehydrogenase [NAD(+)] to synthesize sn-glycerol 3-phosphate. Second, the mitochondrial outer membrane enzyme glycerol-3-phosphate acyltransferase esterifies an acyl-group to the sn-1 position of sn-glycerol 3-phosphate to form 1-acyl-sn-glycerol 3-phosphate (lysophosphatidic acid or LPA). Third, the enzyme 1-acyl-sn-glycerol-3-phosphate acyltransferase converts LPA into phosphatidic acid (PA or 1,2-diacyl-sn-glycerol 3-phosphate) by esterifying an acyl-group to the sn-2 position of the glycerol backbone. PA is then transferred to the inner mitochondrial membrane to continue cardiolipin synthesis. Fourth, magnesium-dependent phosphatidate cytidylyltransferase catalyzes the conversion of PA into CDP-diacylglycerol. Fifth, CDP-diacylglycerol--glycerol-3-phosphate 3-phosphatidyltransferase synthesizes phosphatidylglycerophosphate (PGP). Sixth, phosphatidylglycerophosphatase and protein-tyrosine phosphatase dephosphorylates PGP to form phosphatidylglycerol (PG). Last, cardiolipin synthase catalyzes the synthesis of cardiolipin by transferring a phosphatidyl group from a second CDP-diacylglycerol to PG. It requires a divalent metal cation cofactor.

Reactions among these elements
1. Dihydroxyacetone phosphate + NADH => Glycerol 3-phosphate + NAD; catalysed by Glycerol-3-phosphate dehydrogenase [NAD(+)], cytoplasmic (GPD1)
2. Anteisotridecanoyl-CoA + Glycerol 3-phosphate => Coenzyme A + LysoPA(a-13:0/0:0); catalysed by Glycerol-3-phosphate acyltransferase (GPAM)

Proteins
Glycerol-3-phosphate dehydrogenase [NAD(+)], cytoplasmic (GPD1, P21695); 1-Acyl-sn-glycerol-3-phosphate acyltransferase epsilon (AGPAT5, Q9NUQ2); Phosphatidate cytidylyltransferase 2 (CDS2, O95674); CDP-diacylglycerol--glycerol-3-phosphate 3-phosphatidyltransferase, mitochondrial (PGS1, Q32NB8); Phosphatidylglycerophosphatase and protein-tyrosine phosphatase 1 (PTPMT1, Q8WUK0); Cardiolipin synthase (CRLS1, Q9UJA2); Glycerol-3-phosphate acyltransferase

Genes in the diagram
GPAM

Metabolites
Anteisotridecanoyl-CoA; CDP-DG(a-21:0/a-25:0); Coenzyme A; Cytidine monophosphate; Cytidine triphosphate; Dihydroxyacetone phosphate; Glycerol 3-phosphate; Hydrogen Ion; LysoPA(a-13:0/0:0); NAD; NADH; Pentadecanoyl-CoA; PG(16:0/16:0); Phosphate; Pyrophosphate; Water

References
PMID 16678169, PMID 21173190, PMID 22409430, PMID 18238778, PMID 16460752, PMID 24549054, PMID 7772607, PMID 14702039, PMID 17974005